Cysteine Metabolism in an organism or community that the file does not name
Subsystem of SRR9221952.asm1 (Gibbons-Lab/2021_microbiome_course_data), a genome-scale metabolic model of an organism or community that the file does not name. It holds 15 reactions and 15 genes.
The model file names no subsystems; reactions are grouped by the subsystem or pathway that their identifiers have in BiGG, VMH, KEGG or MetaCyc, so a group may be only a fragment of its pathway.

reaction | equation | compartment | EC | gene rule | PMID
3-sulfino-alanine transaminase (irreversible) | 3-Sulfino-L-alanine + 2-Oxoglutarate + H+ ⇌ 3-Sulfinopyruvate + L-Glutamate | cytosol | 2.6.1.1 | k141_164_79 | -
Alanyl aminopeptidase (cys-gly) | Cys Gly + H2O → L-Cysteine + Glycine | cytosol | 3.4.11.1, 3.4.11.2, 3.4.11.23, 3.4.13.-, 3.4.13.18 | k141_106_41 or k141_396_35 or k141_609_13 or k141_712_27 or (k141_106_41 and k141_1368_58 and k141_712_52) | -
Cysteine Desulfhydrase | L-Cysteine + H2O → Hydrogen sulfide + Ammonium + Pyruvate | cytosol | 4.4.1.1, 4.4.1.28, 4.4.1.8 | k141_393_34 | -
Cysteine synthase | O-Acetyl-L-serine + Hydrogen sulfide → Acetate + L-Cysteine + H+ | cytosol | 2.5.1.47, 2.5.1.65 | k141_396_131 | -
Cysteine desulfurase | L-Cysteine ⇌ L-Alanine + Sulfur | cytosol | - | k141_396_35 | -
Cysteine transaminase | 2-Oxoglutarate + L-Cysteine → L-Glutamate + Mercaptopyruvate | cytosol | 2.6.1.1, 2.6.1.3 | k141_164_79 or k141_393_34 | -
Cysteine synthase | O-Acetyl-L-serine + Hydrogen sulfide → Acetate + L-Cysteine + H+ | cytosol | 2.5.1.47, 2.5.1.65 | k141_396_131 | -
ASPA2 | 3-Sulfino-L-alanine + 2-Oxoglutarate + H+ → 3-Sulfinopyruvate + L-Glutamate | cytosol | - | k141_393_34 | -
Phosphoadenylyl-sulfate reductase (thioredoxin) | 3'-Phosphoadenylyl sulfate + Reduced thioredoxin → 2 H+ + Adenosine 3',5'-bisphosphate + Sulfite + Oxidized thioredoxin | cytosol | 1.8.4.8 | k141_1368_167 or k141_45_10 | -
3',5'-bisphosphate nucleotidase | H2O + Adenosine 3',5'-bisphosphate → AMP + Phosphate | cytosol | 3.1.3.7, 3.1.3.97 | k141_90_10 | -
Sulfite reductase (NADPH2) | 5 H+ + 3 NADPH + Sulfite → 3 H2O + Hydrogen sulfide + 3 NADP+ | cytosol | 1.8.1.2 | k141_954_166 and k141_962_73 | -
Serine O-acetyltransferase | Acetyl-CoA + L-Serine ⇌ O-Acetyl-L-serine + CoA | cytosol | 2.3.1.30 | k141_1371_2 | -
Cysteine synthase  Thiosulfate | O-Acetyl-L-serine + Reduced thioredoxin + Thiosulfate → Acetate + L-Cysteine + H+ + Sulfite + Oxidized thioredoxin | cytosol | 2.5.1.47, 2.5.1.49, 4.2.99.8 | k141_396_131 | -
O-acetyl-L-serine sulfhydrylase | O-Acetyl-L-serine + Thiosulfate → Acetate + S-Sulfo-L-cysteine | cytosol | 2.5.1.47 | k141_396_131 | -
S-sulfo-L-cysteine sulfite lyase | 2 Reduced glutathione + S-Sulfo-L-cysteine → L-Cysteine + Oxidized glutathione + H+ + Sulfite | cytosol | - | - | -